One subsystem of AGORA2 Campylobacter coli 1957, a genome-scale metabolic model of Campylobacter coli 1957, version 2.01: 8 reactions and 11 genes.

- Sedoheptulose 1,7-bisphosphate <=> Dihydroxyacetone phosphate + D-Erythrose 4-phosphate in the cytosol. Sedoheptulose 1,7-bisphosphate D-glyceraldehyde-3-phosphate-lyase (EC 4.1.2.13), encoded by CCO65_RS00845.
- Glyceraldehyde 3-phosphate + Sedoheptulose 7-phosphate <=> D-Erythrose 4-phosphate + D-Fructose 6-phosphate in the cytosol. Transaldolase (EC 2.2.1.2), encoded by 887297.3.457_41.peg.
- D-Erythrose 4-phosphate + D-xylulose 5-phosphate(2-) <=> D-Fructose 6-phosphate + Glyceraldehyde 3-phosphate in the cytosol. Transketolase (EC 2.2.1.1), encoded by 887297.3.1293_42.peg.
- H+ + Thiamine diphosphate + D-xylulose 5-phosphate(2-) <=> alpha,beta-Dihydroxyethyl-ThDP + Glyceraldehyde 3-phosphate in the cytosol. D-xylulose-5-phosphate:thiamin diphosphate glycolaldehydetransferase, encoded by WP_002810743.1.
- alpha-D-Ribose 5-phosphate + D-xylulose 5-phosphate(2-) <=> Glyceraldehyde 3-phosphate + Sedoheptulose 7-phosphate in the cytosol. Transketolase (EC 2.2.1.1), encoded by 887297.3.1293_42.peg.
- ATP + alpha-D-Ribose 5-phosphate <=> AMP + H+ + 5-Phospho-alpha-D-ribose 1-diphosphate in the cytosol. Phosphoribosylpyrophosphate Synthetase (EC 2.7.6.1), encoded by FOC43_RS02890 or CCO65_RS05805.
- alpha-D-Ribose 5-phosphate <=> D-ribulose 5-phosphate(2-) in the cytosol. Ribose-5-Phosphate Isomerase (EC 5.3.1.6), encoded by 887297.3.656_40.peg.
- D-ribulose 5-phosphate(2-) <=> D-xylulose 5-phosphate(2-) in the cytosol. Ribulose 5-Phosphate 3-Epimerase (EC 5.1.3.1), encoded by (rpe or CCO65_RS01895) or (CCO65_RS01070 or WP_002799455.1).

Genes: CCO65_RS00845, FOC43_RS02890, CCO65_RS05805, rpe, CCO65_RS01895, CCO65_RS01070, WP_002799455.1, 887297.3.656_40.peg, 887297.3.457_41.peg, WP_002810743.1, 887297.3.1293_42.peg

Subsystem: Pentose phosphate pathway